ML_bin_26_pep (JianfengLiu1/Biohydrogen_GEMs_iMeta): Purine metabolism
Organism: an organism or community that the file does not name
6 reactions and 3 genes.
The model file names no subsystems; reactions are grouped by the subsystem or pathway that their identifiers have in BiGG, VMH, KEGG or MetaCyc, so a group may be only a fragment of its pathway.

1. AP3S
   ADP + ATP + 4 H+ => P1,P3-Bis(5-adenosyl) triphosphate + Diphosphate  (cytosol)
   Genes: ML_bin_26_GM002204

2. TPHAP
   H2O + P1,P3-Bis(5-adenosyl) triphosphate => ADP + AMP + 5 H+  (cytosol)

3. Deoxyguanosine kinase (DGNSK), EC 2.7.1.113, 2.7.1.145, 2.7.1.74
   ATP + Deoxyguanosine => ADP + DGMP + H+  (cytosol)
   Genes: ML_bin_26_GM000287

4. GDPDPKE
   ATP + GTP + 6 H+ => AMP + PppGpp  (cytosol)
   Genes: ML_bin_26_GM002024

5. PPGPPDPE
   H2O + PppGpp => GTP + 7 H+ + Diphosphate  (cytosol)
   Genes: ML_bin_26_GM002024

6. R1PI
   2-Deoxy-D-ribose 1-phosphate + 2 H+ <=> 2-deoxy-alpha-D-ribose 1-phosphate  (cytosol)

Genes: ML_bin_26_GM002204, ML_bin_26_GM000287, ML_bin_26_GM002024